filtered-Reactions.tbl (DriesClose/Validation-PaRMMoSaHN): mevalonate pathway II (archaea)
Organism: an organism or community that the file does not name
8 reactions and 6 genes.

- 2 Acetyl-CoA ⇌ CoA + Acetoacetyl-CoA in the cytosol. Acetyl-CoA:acetyl-CoA C-acetyltransferase (EC 2.3.1.16, 2.3.1.9), encoded by EABAIN_08110 or EABAIN_09725.
- H2O + Acetyl-CoA + Acetoacetyl-CoA → H+ + CoA + HMG-CoA in the cytosol. acetyl-CoA:acetoacetyl-CoA C-acetyltransferase (thioester-hydrolysing, carboxymethyl-forming) (EC 2.3.3.10, 4.1.3.5), encoded by EABAIN_08115.
- 2 H+ + 2 NADPH + HMG-CoA → 2 NADP + CoA + Mevalonic acid in the cytosol. (R)-Mevalonate:NADP+ oxidoreductase (CoA acylating) (EC 1.1.1.34), encoded by EABAIN_08105.
- ATP + Mevalonic acid → H+ + ADP + 5-phosphomevalonate in the cytosol. ATP:(R)-mevalonate 5-phosphotransferase (EC 2.7.1.36), encoded by EABAIN_02225.
- Acetyl-CoA + Butyryl-CoA ⇌ CoA + 3-Oxohexanoyl-CoA in the cytosol. butanoyl-CoA:acetyl-CoA C-butanoyltransferase (EC 2.3.1.9, 2.3.1.16), encoded by EABAIN_08110 or EABAIN_09725.
- Isopentenyl phosphate ⇌ DMAP in the cytosol. Isopentenyl phosphate isomerase (EC 5.3.3.2), encoded by EABAIN_02240.
- H+ + ATP + Isopentenyl phosphate ⇌ ADP + Isopentenyldiphosphate in the cytosol. isopentenyl phosphate kinase (EC 2.7.4.26), no gene assigned.
- Isopentenyldiphosphate ⇌ DMAPP in the cytosol. Isopentenyl-diphosphate delta3-delta2-isomerase (EC 5.3.3.2), encoded by EABAIN_02240.